Membrane Lipid Metabolism in an organism or community that the file does not name
Subsystem of B_obeum (behzadk/ParaGEM), a genome-scale metabolic model of an organism or community that the file does not name. It holds 6 reactions and 8 genes.
The model file names no subsystems; reactions are grouped by the subsystem or pathway that their identifiers have in BiGG, VMH, KEGG or MetaCyc, so a group may be only a fragment of its pathway.

- Acetyl-CoA + ATP + Bicarbonate => ADP + H+ + Malonyl-CoA + Phosphate in the cytosol. Acetyl-CoA carboxylase (EC 6.4.1.2), encoded by EDM85545_1 and EDM85547_1 and EDM85548_1 and EDM85549_1.
- Acyl carrier protein + Malonyl-CoA <=> CoA + Malonyl-[acyl-carrier protein] in the cytosol. Malonyl-CoA-ACP transacylase (EC 2.3.1.86), encoded by EDM85542_1 and EDM88751_1.
- Acetyl-ACP + H+ + Malonyl-[acyl-carrier protein] => Acyl carrier protein + Acetoacetyl-ACP + CO2 in the cytosol. Beta-ketoacyl-ACP synthase (EC 2.3.1.86), encoded by EDM85539_1 or EDM85544_1.
- Acyl carrier protein + Acetyl-CoA <=> Acetyl-ACP + CoA in the cytosol. Acetyl-CoA ACP transacylase (EC 2.3.1.86), encoded by EDM85539_1 or (EDM85539_1 and EDM88751_1).
- Acetyl-CoA + H+ + Malonyl-[acyl-carrier protein] => Acetoacetyl-ACP + CO2 + CoA in the cytosol. Beta-ketoacyl-ACP synthase (2) (EC 2.3.1.180), encoded by EDM85539_1.
- H+ + Malonyl-[acyl-carrier protein] => Acetyl-ACP + CO2 in the cytosol. Malonyl-ACP decarboxylase (EC 4.1.1.87), encoded by EDM85539_1.